A KEGG organism pathway
Organism: Pseudomonas aeruginosa PA38182 (Prokaryotes > Bacteria > other Gammaproteobacteria > Pseudomonas)
Genes are placed on KEGG's reference pathway by orthology. The organism may not use every step.
Only part of this genome's gene assignments is listed here.

[Reaction sequence 1 (genes listed for only part of it)]
1) D-Glucose 1-phosphate => ADP-glucose. Reaction R00948.
2) ADP-glucose => Amylose. ADP-glucose + Amylose <=> ADP + Amylose (R02421, EC 2.4.1.21). Catalysed by starch synthase: glgA_1 (BN889_02374).
3) Amylose <=> Starch (R02110, EC 2.4.1.18). Catalysed by 1,4-alpha-glucan branching enzyme: glgB (BN889_02363).
4) Starch => Maltodextrin. Starch + n H2O <=> (n+1) Maltodextrin (R11261, EC 3.2.1.68). Catalysed by isoamylase: BN889_02370.
5) Maltodextrin <=> 1-alpha-D-[(1->4)-alpha-D-Glucosyl](n-1)-alpha-D-glucopyranoside (R01824, EC 5.4.99.15). Catalysed by (1->4)-alpha-D-glucan 1-alpha-D-glucosylmutase: BN889_02371.
6) 1-alpha-D-[(1->4)-alpha-D-Glucosyl](n-1)-alpha-D-glucopyranoside => alpha,alpha-Trehalose. 1-alpha-D-[(1->4)-alpha-D-Glucosyl](n-1)-alpha-D-glucopyranoside + H2O <=> alpha,alpha-Trehalose + Maltodextrin (R11256, EC 3.2.1.141). Catalysed by maltooligosyltrehalose trehalohydrolase: BN889_02373.

[Reaction sequence 2]
1) Starch => D-Glucose 1-phosphate. Starch + Orthophosphate <=> Amylose + D-Glucose 1-phosphate (R02111, EC 2.4.1.1). Catalysed by glycogen phosphorylase: glgP (BN889_02350); 4-alpha-glucanotransferase: BN889_02372.
2) D-Glucose 1-phosphate <=> D-Glucose 6-phosphate (R08639, EC 5.4.2.2). Catalysed by phosphomannomutase / phosphoglucomutase: algC (BN889_05902).

[Further reactions]
- D-Glucose 1-phosphate => UDP-glucose. UTP + D-Glucose 1-phosphate <=> Diphosphate + UDP-glucose (R00289, EC 2.7.7.9). Catalysed by UTP--glucose-1-phosphate uridylyltransferase: galU (BN889_02206).
- D-Glucose => D-Glucose 6-phosphate. ATP + D-Glucose <=> ADP + D-Glucose 6-phosphate (R00299, EC 2.7.1.2). Catalysed by glucokinase: glk (BN889_03543).
- alpha,alpha-Trehalose => D-Glucose. alpha,alpha-Trehalose + H2O <=> 2 D-Glucose (R00010, EC 3.2.1.28). Catalysed by alpha,alpha-trehalase: treA (BN889_02638).
- D-Glucose 6-phosphate <=> D-Fructose 6-phosphate (R00771, EC 5.3.1.9). Catalysed by glucose-6-phosphate isomerase: pgi (BN889_05269).
- alpha-Maltose 1-phosphate => Amylose. alpha-Maltose 1-phosphate + Amylose(n) <=> Orthophosphate + Amylose(n+2) (R09994, EC 2.4.99.16). Catalysed by starch synthase (maltosyl-transferring): BN889_02360.
- Cellobiose => D-Glucose. Cellobiose + H2O <=> 2 D-Glucose (R00306, EC 3.2.1.21). Catalysed by beta-glucosidase: bglX (BN889_01848).
- Cellodextrin => Cellobiose + D-Glucose. Cellodextrin + (n-2) H2O <=> (n-2) D-Glucose + Cellobiose (R02887, EC 3.2.1.21). Catalysed by beta-glucosidase: bglX.
- Starch <=> Dextrin + Maltose (R02112, EC 3.2.1.1). Catalysed by maltose alpha-D-glucosyltransferase / alpha-amylase: BN889_02361.
- Maltose <=> alpha,alpha-Trehalose (R01557, EC 5.4.99.16). Catalysed by maltose alpha-D-glucosyltransferase / alpha-amylase: BN889_02361.
- Maltose => D-Glucose + Amylose. Amylose + n D-Glucose <=> n Maltose (R05196, EC 2.4.1.25). Catalysed by 4-alpha-glucanotransferase: BN889_02372.
- Maltodextrin => Maltose. Maltodextrin + H2O <=> Maltose (R11262, EC 3.2.1.1). Catalysed by maltose alpha-D-glucosyltransferase / alpha-amylase: BN889_02361.
- D-Fructose => D-Fructose 6-phosphate. ATP + D-Fructose <=> ADP + D-Fructose 6-phosphate (R00760, EC 2.7.1.4). Catalysed by fructokinase: mtlZ (BN889_02565).
- beta-D-Glucoside => D-Glucose. beta-D-Glucoside + H2O <=> D-Glucose + ROH (R03527, EC 3.2.1.21). Catalysed by beta-glucosidase: bglX.

The pathway described above: Starch and sucrose metabolism - Pseudomonas aeruginosa PA38182
KEGG pathway paeu00500
Class: Metabolism > Carbohydrate metabolism
